Purine metabolism in Homo sapiens
Subsystem of Recon4_OVCA (SysBioChalmers/EnzymeConstrained_humanModels), a genome-scale metabolic model of Homo sapiens. It holds 92 reactions and 128 genes.

1. HMR_3998, EC 3.6.1.5, 3.6.1.6
   ADP + H2O => AMP + Pi  (cytosol)
   Genes: ENTPD2 or ENTPD1 or ENTPD3 or CANT1 or ENTPD5 or ENTPD8 or ENTPD4 or ENTPD6

2. HMR_4000, EC 4.6.1.1, 4.6.1.2
   ATP => cAMP + PPi  (cytosol)
   Genes: GUCY1B1 or GUCY2C or ADCY2 or ADCY7 or ADCY4 or GUCY2D or ADCY3 or GUCY1A2 or ADCY8 or NPR2 or ADCY9 or GUCY1A1 or ADCY1 or NPR1 or ADCY5 or ADCY6

3. HMR_4014, EC 3.1.4.17
   cAMP + H2O => AMP  (cytosol)
   Genes: PDE4A or PDE8A or PDE4C or ENSG00000112541 or PDE8B or PDE1A or PDE1B or PDE11A or PDE6A or PDE6B or IL18BP or PDE5A or PDE3B or PDE6D or PDE9A or PDE7B or PDE3A or PDE4B or PDE6G or PDE2A or PDE7A

4. HMR_4002, EC 2.7.4.3
   2 ADP <=> AMP + ATP  (cytosol)
   Genes: AK2 or AK6 or AK1 or AK7 or AK3 or AK5 or AK9 or AK4 or AK8

5. HMR_4004, EC 2.7.4.3
   2 ADP <=> AMP + ATP  (mitochondria)
   Genes: AK2 or AK6 or AK1 or AK7 or AK3 or AK5 or AK9 or AK4 or AK8

6. HMR_4010, EC 3.1.3.5
   AMP + H2O => adenosine + Pi  (cytosol)
   Genes: ACP3 or NT5C2 or NT5C1A or NT5C3A or NT5C or NT5E or NT5C3B or RBAK or NT5C1B or NT5M

7. HMR_4012, EC 2.7.1.20, 2.7.1.74
   adenosine + ATP => ADP + AMP  (cytosol)
   Genes: ADK or DCK

8. HMR_4481, EC 3.5.4.4
   adenosine + H2O => inosine + NH3  (cytosol)
   Genes: ADA2 or ADA

9. HMR_4574, EC 2.4.2.1
   inosine + Pi <=> hypoxanthine + ribose-1-phosphate  (cytosol)
   Genes: PNP

10. HMR_4418, EC 2.4.2.8
   IMP + PPi <=> hypoxanthine + PRPP  (cytosol)
   Genes: HPRT1

11. HMR_4519, EC 1.17.1.4
   H2O + hypoxanthine + NAD+ => H+ + NADH + xanthine  (cytosol)
   Genes: XDH

12. HMR_4646, EC 1.17.1.4
   H2O + NAD+ + xanthine => H+ + NADH + urate  (cytosol)
   Genes: XDH

13. HMR_6602, EC 1.11.1.7
   H2O2 + urate <=> alloxan + urea  (cytosol)
   Genes: PRDX6 or EPX or PXDN or LPO

14. HMR_4649, EC 1.17.3.2
   H2O + O2 + xanthine => H2O2 + urate  (cytosol)
   Genes: XDH

15. HMR_4663, EC 2.4.2.1
   Pi + xanthosine <=> ribose-1-phosphate + xanthine  (cytosol)
   Genes: PNP

16. HMR_4651, EC 2.4.2.15, 2.4.2.1
   guanosine + Pi <=> guanine + ribose-1-phosphate  (cytosol)
   Genes: PNP

17. HMR_4452, EC 2.4.2.8
   GMP + PPi <=> guanine + PRPP  (cytosol)
   Genes: HPRT1

18. HMR_4518, EC 3.5.4.3
   guanine + H2O => NH3 + xanthine  (cytosol)
   Genes: GDA

19. HMR_4603, EC 2.4.2.1, 2.4.2.4
   2-deoxy-D-ribose-1-phosphate + guanine <=> deoxyguanosine + Pi  (cytosol)
   Genes: TYMP or PNP

20. HMR_4600, EC 2.7.1.113
   ATP + deoxyguanosine => ADP + dGMP  (cytosol)
   Genes: DGUOK

21. HMR_4602, EC 3.1.3.5
   dGMP + H2O => deoxyguanosine + Pi  (cytosol)
   Genes: ACP3 or NT5C2 or NT5C1A or NT5C3A or NT5C or NT5E or NT5C3B or RBAK or NT5C1B or NT5M

22. HMR_5353, EC 2.7.4.8
   ADP + dGDP <=> ATP + dGMP  (cytosol)
   Genes: GUK1

23. HMR_4085, EC 2.4.2.7
   AMP + PPi <=> adenine + PRPP  (cytosol)
   Genes: APRT

24. HMR_4695, EC 2.4.2.1, 2.4.2.4
   2-deoxy-D-ribose-1-phosphate + adenine <=> deoxyadenosine + Pi  (cytosol)
   Genes: TYMP or PNP

25. HMR_4694, EC 3.5.4.4
   deoxyadenosine + H2O => deoxyinosine + NH3  (cytosol)
   Genes: ADA2 or ADA

26. HMR_4709, EC 2.4.2.1, 2.4.2.4
   2-deoxy-D-ribose-1-phosphate + hypoxanthine <=> deoxyinosine + Pi  (cytosol)
   Genes: TYMP or PNP

27. HMR_4406, EC 2.4.2.14
   glutamine + H2O + PRPP => 5-phosphoribosylamine + glutamate + PPi  (cytosol)
   Genes: PPAT

28. HMR_4799, EC 6.3.4.13
   5-phosphoribosylamine + ATP + glycine => ADP + GAR + Pi  (cytosol)
   Genes: GART

29. HMR_4520, EC 1.17.3.2
   H2O + hypoxanthine + O2 => H2O2 + xanthine  (cytosol)
   Genes: XDH

30. HMR_4081, EC 3.1.3.5
   AMP + H2O => adenosine + Pi  (extracellular)
   Genes: ACP3 or NT5C2 or NT5C1A or NT5C3A or NT5C or NT5E or NT5C3B or RBAK or NT5C1B or NT5M

31. HMR_4482, EC 3.5.4.4
   adenosine + H2O => inosine + NH3  (extracellular)
   Genes: ADA2 or ADA

32. HMR_4082, EC 3.1.3.5
   AMP + H2O => adenosine + Pi  (mitochondria)
   Genes: ACP3 or NT5C2 or NT5C1A or NT5C3A or NT5C or NT5E or NT5C3B or RBAK or NT5C1B or NT5M

33. HMR_4020, EC 2.7.4.8
   ADP + GDP <=> ATP + GMP  (cytosol)
   Genes: GUK1

34. HMR_4419, EC 1.7.1.7
   GMP + H+ + NADPH => IMP + NADP+ + NH3  (cytosol)
   Genes: GMPR2 or GMPR

35. HMR_4038, EC 3.5.4.10
   FAICAR <=> H2O + IMP  (cytosol)
   Genes: ATIC

36. HMR_4040, EC 1.1.1.205
   H2O + IMP + NAD+ => H+ + NADH + xanthosine-5-phosphate  (cytosol)
   Genes: IMPDH1 or IMPDH2

37. HMR_4046, EC 6.3.5.2
   ATP + glutamine + H2O + xanthosine-5-phosphate => AMP + glutamate + GMP + PPi  (cytosol)
   Genes: GMPS

38. HMR_4449, EC 3.1.3.5
   GMP + H2O => guanosine + Pi  (cytosol)
   Genes: ACP3 or NT5C2 or NT5C1A or NT5C3A or NT5C or NT5E or NT5C3B or RBAK or NT5C1B or NT5M

39. HMR_4453, EC 6.3.4.1
   ATP + NH3 + xanthosine-5-phosphate => AMP + GMP + PPi  (cytosol)
   Genes: GMPS

40. HMR_4705, EC 3.1.3.5
   H2O + xanthosine-5-phosphate => Pi + xanthosine  (cytosol)
   Genes: ACP3 or NT5C2 or NT5C1A or NT5C3A or NT5C or NT5E or NT5C3B or RBAK or NT5C1B or NT5M

41. HMR_4042, EC 6.3.4.4
   aspartate + GTP + IMP => adenylosuccinate + GDP + Pi  (cytosol)
   Genes: ADSS2 or ADSS1

42. HMR_4412, EC 4.3.2.2
   AMP + fumarate <=> adenylosuccinate  (cytosol)
   Genes: TNRC6B or ADSL

43. HMR_4417, EC 3.1.3.5
   H2O + IMP => inosine + Pi  (cytosol)
   Genes: ACP3 or NT5C2 or NT5C1A or NT5C3A or NT5C or NT5E or NT5C3B or RBAK or NT5C1B or NT5M

44. HMR_4022, EC 4.6.1.1, 4.6.1.2
   GTP => cGMP + PPi  (cytosol)
   Genes: GUCY1B1 or GUCY2C or ADCY2 or ADCY7 or ADCY4 or GUCY2D or ADCY3 or GUCY1A2 or ADCY8 or NPR2 or ADCY9 or GUCY1A1 or ADCY1 or NPR1 or ADCY5 or ADCY6

45. HMR_4048, EC 3.1.4.17, 3.1.4.35
   cGMP + H2O => GMP  (cytosol)
   Genes: PDE4A or PDE8A or PDE4C or ENSG00000112541 or PDE8B or PDE1A or PDE1B or PDE11A or PDE6A or PDE6B or IL18BP or PDE5A or PDE3B or PDE6D or PDE9A or PDE7B or PDE3A or PDE4B or PDE6G or PDE2A or PDE7A

46. HMR_4080, EC 3.5.4.17, 3.5.4.6
   AMP + H2O => IMP + NH3  (cytosol)
   Genes: AMPD2 or AMPD1 or AMPD3

47. HMR_4086, EC 2.4.2.7
   AMP + PPi <=> adenine + PRPP  (extracellular)
   Genes: APRT

48. HMR_4134, EC 3.6.1.5, 3.6.1.6, 3.6.1.42
   GDP + H2O => GMP + Pi  (extracellular)
   Genes: ENTPD2 or ENTPD1 or ENTPD3 or CANT1 or ENTPD5 or ENTPD8 or ENTPD4 or ENTPD6

49. HMR_4450, EC 3.1.3.5
   GMP + H2O => guanosine + Pi  (extracellular)
   Genes: ACP3 or NT5C2 or NT5C1A or NT5C3A or NT5C or NT5E or NT5C3B or RBAK or NT5C1B or NT5M

50. HMR_4135, EC 2.7.4.8
   ADP + GDP <=> ATP + GMP  (mitochondria)
   Genes: GUK1

51. HMR_4168, EC 3.6.1.19, 3.6.1.8
   GTP + H2O => GMP + PPi  (cytosol)
   Genes: ITPA

52. HMR_4171, EC 2.7.1.40
   GDP + PEP => GTP + pyruvate  (cytosol)
   Genes: PKM or PKLR

53. HMR_4290, EC 3.6.1.5
   H2O + ITP => IDP + Pi  (extracellular)
   Genes: ENTPD1 or ENTPD3 or ENTPD8

54. HMR_4486, EC 2.7.1.1
   glucose + ITP => glucose-6-phosphate + IDP  (cytosol)
   Genes: HKDC1 or HK1 or HK2 or HK3

55. HMR_4291, EC 2.7.4.6
   ADP + ITP <=> ATP + IDP  (cytosol)
   Genes: NME1-NME2 or NME3 or NME4 or NME5 or NME7 or NME6 or NME1 or NME2

56. HMR_4488, EC 2.7.1.1
   fructose + ITP => fructose-6-phosphate + IDP  (cytosol)
   Genes: HKDC1 or HK1 or HK2 or HK3

57. HMR_4492, EC 2.7.1.1
   ITP + mannose => IDP + mannose-6-phosphate  (cytosol)
   Genes: HKDC1 or HK1 or HK2 or HK3

58. HMR_4495, EC 2.7.1.1
   glucosamine + ITP => glucosamine-6-phosphate + IDP  (cytosol)
   Genes: HKDC1 or HK1 or HK2 or HK3

59. HMR_4611, EC 1.17.4.1
   ATP + thioredoxin => dATP + H2O + oxidized thioredoxin  (cytosol)
   Genes: RRM2B or TXN or RRM1 or RRM2

60. HMR_4487, EC 2.7.1.1
   dATP + glucose => dADP + glucose-6-phosphate  (cytosol)
   Genes: HKDC1 or HK1 or HK2 or HK3

61. HMR_4421, EC 2.7.1.40
   dADP + PEP => dATP + pyruvate  (cytosol)
   Genes: PKM or PKLR

62. HMR_4489, EC 2.7.1.1
   dATP + fructose => dADP + fructose-6-phosphate  (cytosol)
   Genes: HKDC1 or HK1 or HK2 or HK3

63. HMR_4480, EC 2.7.4.11, 2.7.4.3
   ADP + dADP <=> ATP + dAMP  (cytosol)
   Genes: AK2 or ACADVL or AK6 or ACOX3 or AK1 or ACADM or AK7 or AK3 or ACAD8 or AK5 or AK9 or AK4 or AK8 or ACAD9

64. HMR_4632, EC 3.1.3.5
   dAMP + H2O => deoxyadenosine + Pi  (cytosol)
   Genes: ACP3 or NT5C2 or NT5C1A or NT5C3A or NT5C or NT5E or NT5C3B or RBAK or NT5C1B or NT5M

65. HMR_4044, EC 2.7.4.6
   ADP + dATP <=> ATP + dADP  (cytosol)
   Genes: NME1-NME2 or NME3 or NME4 or NME5 or NME7 or NME6 or NME1 or NME2

66. HMR_4493, EC 2.7.1.1
   dATP + mannose => dADP + mannose-6-phosphate  (cytosol)
   Genes: HKDC1 or HK1 or HK2 or HK3

67. HMR_4496, EC 2.7.1.1
   dATP + glucosamine => dADP + glucosamine-6-phosphate  (cytosol)
   Genes: HKDC1 or HK1 or HK2 or HK3

68. HMR_4612, EC 1.17.4.1
   ADP + thioredoxin => dADP + H2O + oxidized thioredoxin  (cytosol)
   Genes: RRM2B or TXN or RRM1 or RRM2

69. HMR_4614, EC 1.17.4.1
   GTP + thioredoxin => dGTP + H2O + oxidized thioredoxin  (cytosol)
   Genes: RRM2B or TXN or RRM1 or RRM2

70. HMR_4570, EC 2.7.4.6
   ADP + dGTP <=> ATP + dGDP  (cytosol)
   Genes: NME1-NME2 or NME3 or NME4 or NME5 or NME7 or NME6 or NME1 or NME2

71. HMR_4573, EC 2.7.1.40
   dGDP + PEP => dGTP + pyruvate  (cytosol)
   Genes: PKM or PKLR

72. HMR_4615, EC 1.17.4.1
   GDP + thioredoxin => dGDP + H2O + oxidized thioredoxin  (cytosol)
   Genes: RRM2B or TXN or RRM1 or RRM2

73. HMR_4617, EC 1.17.4.1
   CTP + thioredoxin => dCTP + H2O + oxidized thioredoxin  (cytosol)
   Genes: RRM2B or TXN or RRM1 or RRM2

74. HMR_4618, EC 1.17.4.1
   thioredoxin + UTP => dUTP + H2O + oxidized thioredoxin  (cytosol)
   Genes: RRM2B or TXN or RRM1 or RRM2

75. HMR_4619, EC 1.17.4.1
   CDP + thioredoxin => dCDP + H2O + oxidized thioredoxin  (cytosol)
   Genes: RRM2B or TXN or RRM1 or RRM2

76. HMR_4621, EC 1.17.4.1
   thioredoxin + UDP => dUDP + H2O + oxidized thioredoxin  (cytosol)
   Genes: RRM2B or TXN or RRM1 or RRM2

77. HMR_4804, EC 4.1.1.21
   5-phosphoribosyl-4-carboxy-5-aminoimidazole <=> AIR + CO2  (cytosol)
   Genes: PAICS

78. HMR_4808, EC 6.3.5.3
   ATP + glutamine + H2O + N-formyl-GAR => 5-phosphoribosylformylglycinamidine + ADP + glutamate + Pi  (cytosol)
   Genes: PFAS

79. HMR_4802, EC 6.3.3.1
   5-phosphoribosylformylglycinamidine + ATP => ADP + AIR + Pi  (cytosol)
   Genes: GART

80. HMR_4810, EC 6.3.2.6
   5-phosphoribosyl-4-carboxy-5-aminoimidazole + aspartate + ATP => ADP + Pi + SAICAR  (cytosol)
   Genes: PAICS

81. HMR_4812, EC 4.3.2.2
   AICAR + fumarate <=> SAICAR  (cytosol)
   Genes: TNRC6B or ADSL

82. HMR_4814, EC 2.1.2.3
   10-formyl-THF + AICAR <=> FAICAR + THF  (cytosol)
   Genes: ATIC

83. HMR_5301, EC 2.7.1.48
   GTP + uridine => GDP + UMP  (cytosol)
   Genes: UCK1 or UCK2 or UCKL1

84. HMR_6603, EC 1.11.1.7
   H2O2 + urate <=> alloxan + urea  (extracellular)
   Genes: PRDX6 or EPX or PXDN or LPO

85. HMR_7144, EC 3.6.1.13, 3.6.1.53
   ADP-ribose + H2O => AMP + ribose-5-phosphate  (cytosol)
   Genes: TRPM2 or NUDT5 or ADPRM or NUDT9

86. HMR_8755, EC 1.17.3.2
   H2O + hypoxanthine + O2 => H2O2 + xanthine  (peroxisome)
   Genes: XDH

87. HMR_4648, EC 1.17.1.4
   H2O + NAD+ + xanthine => H+ + NADH + urate  (peroxisome)
   Genes: XDH

88. HMR_4650, EC 1.17.3.2
   H2O + O2 + xanthine => H2O2 + urate  (peroxisome)
   Genes: XDH

89. HMR_4016, EC 2.7.4.6
   ADP + GTP <=> ATP + GDP  (cytosol)
   Genes: NME1-NME2 or NME3 or NME4 or NME5 or NME7 or NME6 or NME1 or NME2

90. HMR_4018, EC 2.7.4.6
   ADP + GTP <=> ATP + GDP  (mitochondria)
   Genes: NME1-NME2 or NME3 or NME4 or NME5 or NME7 or NME6 or NME1 or NME2

91. HMR_4420, EC 2.7.4.6
   ADP + dATP => ATP + dADP  (mitochondria)
   Genes: NME1-NME2 or NME3 or NME4 or NME5 or NME7 or NME6 or NME1 or NME2

92. HMR_4572, EC 2.7.4.6
   ADP + dGTP => ATP + dGDP  (mitochondria)
   Genes: NME1-NME2 or NME3 or NME4 or NME5 or NME7 or NME6 or NME1 or NME2